Cardiolipin Biosynthesis CL(20:5(5Z,8Z,11Z,14Z,17Z)/20:5(5Z,8Z,11Z,14Z,17Z)/20:5(5Z,8Z,11Z,14Z,17Z)/20:4(5Z,8Z,11Z,14Z)) (SMP0252213)

Organism: Homo sapiens
Category: Metabolite Pathway / Metabolic

Description:
Cardiolipin (CL) is an important component of the inner mitochondrial membrane where it constitutes about 20% of the total lipid composition. It is essential for the optimal function of numerous enzymes that are involved in mitochondrial energy metabolism (Wikipedia). Cardiolipin biosynthesis occurs mainly in the mitochondria, but there also exists an alternative synthesis route for CDP-diacylglycerol that takes place in the endoplasmic reticulum. This second route may supplement this pathway. All membrane-localized enzymes are coloured dark green in the image. First, dihydroxyacetone phosphate (or glycerone phosphate) from glycolysis is used by the cytosolic enzyme glycerol-3-phosphate dehydrogenase [NAD(+)] to synthesize sn-glycerol 3-phosphate. Second, the mitochondrial outer membrane enzyme glycerol-3-phosphate acyltransferase esterifies an acyl-group to the sn-1 position of sn-glycerol 3-phosphate to form 1-acyl-sn-glycerol 3-phosphate (lysophosphatidic acid or LPA). Third, the enzyme 1-acyl-sn-glycerol-3-phosphate acyltransferase converts LPA into phosphatidic acid (PA or 1,2-diacyl-sn-glycerol 3-phosphate) by esterifying an acyl-group to the sn-2 position of the glycerol backbone. PA is then transferred to the inner mitochondrial membrane to continue cardiolipin synthesis. Fourth, magnesium-dependent phosphatidate cytidylyltransferase catalyzes the conversion of PA into CDP-diacylglycerol. Fifth, CDP-diacylglycerol--glycerol-3-phosphate 3-phosphatidyltransferase synthesizes phosphatidylglycerophosphate (PGP). Sixth, phosphatidylglycerophosphatase and protein-tyrosine phosphatase dephosphorylates PGP to form phosphatidylglycerol (PG). Last, cardiolipin synthase catalyzes the synthesis of cardiolipin by transferring a phosphatidyl group from a second CDP-diacylglycerol to PG. It requires a divalent metal cation cofactor.

Reactions among these elements:
1. Dihydroxyacetone phosphate + NADH => Glycerol 3-phosphate + NAD; catalysed by Glycerol-3-phosphate dehydrogenase [NAD(+)], cytoplasmic (GPD1)
2. CDP-DG(20:5(5Z,8Z,11Z,14Z,17Z)/20:5(5Z,8Z,11Z,14Z,17Z)) + Glycerol 3-phosphate => PGP(20:5(5Z,8Z,11Z,14Z,17Z)/20:5(5Z,8Z,11Z,14Z,17Z)) + Cytidine monophosphate; catalysed by CDP-diacylglycerol--glycerol-3-phosphate 3-phosphatidyltransferase, mitochondrial
3. Eicosapentaenoyl-CoA + Glycerol 3-phosphate => Coenzyme A + LysoPA(20:5(5Z,8Z,11Z,14Z,17Z)/0:0); catalysed by Glycerol-3-phosphate acyltransferase (GPAM)
4. LysoPA(20:5(5Z,8Z,11Z,14Z,17Z)/0:0) + Eicosapentaenoyl-CoA => Coenzyme A + PA(20:5(5Z,8Z,11Z,14Z,17Z)/20:5(5Z,8Z,11Z,14Z,17Z)); catalysed by 1-Acyl-sn-glycerol-3-phosphate acyltransferase epsilon

Proteins:
Glycerol-3-phosphate dehydrogenase [NAD(+)], cytoplasmic (GPD1, P21695); 1-Acyl-sn-glycerol-3-phosphate acyltransferase epsilon (AGPAT5, Q9NUQ2); Phosphatidate cytidylyltransferase 2 (CDS2, O95674); CDP-diacylglycerol--glycerol-3-phosphate 3-phosphatidyltransferase, mitochondrial (PGS1, Q32NB8); Phosphatidylglycerophosphatase and protein-tyrosine phosphatase 1 (PTPMT1, Q8WUK0); Cardiolipin synthase (CRLS1, Q9UJA2); Glycerol-3-phosphate acyltransferase

Genes in the diagram:
GPAM

Metabolites:
CDP-DG(20:5(5Z,8Z,11Z,14Z,17Z)/20:5(5Z,8Z,11Z,14Z,17Z)); Coenzyme A; Cytidine monophosphate; Cytidine triphosphate; Dihydroxyacetone phosphate; Eicosapentaenoyl-CoA; Glycerol 3-phosphate; Hydrogen Ion; LysoPA(20:5(5Z,8Z,11Z,14Z,17Z)/0:0); NAD; NADH; PA(20:5(5Z,8Z,11Z,14Z,17Z)/20:5(5Z,8Z,11Z,14Z,17Z)); PG(16:0/16:0); PGP(20:5(5Z,8Z,11Z,14Z,17Z)/20:5(5Z,8Z,11Z,14Z,17Z)); Phosphate; Pyrophosphate; Water

References:
PMID 16678169, PMID 21173190, PMID 22409430, PMID 16460752, PMID 24549054, PMID 7772607, PMID 14702039, PMID 17974005